One subsystem of AGORA2 Acinetobacter baumannii AB 1536 8, a genome-scale metabolic model of Acinetobacter baumannii AB 1536 8, version 2.01: 11 reactions and 8 genes.

1. acyl-carrier protein synthase, EC 2.7.8.7
   apoprotein + CoA => acyl carrier protein + H+ + adenosine 3,5-bismonophosphate(4-)  (cytosol)

2. 3-methyl-2-oxobutanoate hydroxymethyltransferase, EC 2.1.2.11
   3-methyl-2-oxobutanoate + H2O + 5,10-Methylenetetrahydrofolate => 2-Dehydropantoate + 5,6,7,8-Tetrahydrofolate  (cytosol)
   Genes: 1221244.3.3012.peg

3. 2 dehydropantoate 2 reductase, EC 1.1.1.169
   2-Dehydropantoate + H+ + NADPH <=> NADP+ + (R)-Pantoate  (cytosol)
   Genes: B740_RS0105835

4. pantothenate synthase, EC 6.3.2.1
   beta-alanine + ATP + (R)-Pantoate => AMP + H+ + (R)-Pantothenate + Diphosphate  (cytosol)
   Genes: 1221244.3.3011.peg

5. Pantothenate Kinase, EC 2.7.1.33
   ATP + (R)-Pantothenate => D-4-Phosphopantothenate + ADP + H+  (cytosol)
   Genes: 1221244.3.1794_9.peg

6. Phosphopantothenate-Cysteine Ligase, EC 6.3.2.-, 6.3.2.5
   D-4-Phosphopantothenate + ATP + L-cysteine => N-((R)-4-Phosphopantothenoyl)-L-cysteine + AMP + H+ + Diphosphate  (cytosol)
   Genes: B740_RS0118055

7. Phosphopantothenoylcysteine Decarboxylase, EC 4.1.1.36
   N-((R)-4-Phosphopantothenoyl)-L-cysteine + H+ => CO2 + Pantetheine 4-phosphate  (cytosol)
   Genes: 1221244.3.3425.peg

8. Phosphopantetheine Adenylyltransferase (Ec 2.7.7.3)
   ATP + H+ + Pantetheine 4-phosphate => Dephospho-CoA + Diphosphate  (cytosol)
   Genes: 1221244.3.300_15.peg

9. Dephospho Coenzyme A Kinase, EC 2.7.1.24
   ATP + Dephospho-CoA => ADP + CoA + H+  (cytosol)
   Genes: 1221244.3.1199_12.peg

10. ATP:Pantothenate 4-Phosphotransferase, EC 2.7.1.33
   ATP + pantetheine <=> ADP + H+ + Pantetheine 4-phosphate  (cytosol)
   Genes: 1221244.3.1794_9.peg

11. (R)-4-Phosphopantothenate:L-Cysteine Ligase Ec:6.3.2.5
   D-4-Phosphopantothenate + CTP + L-cysteine => N-((R)-4-Phosphopantothenoyl)-L-cysteine + CMP + H+ + Diphosphate  (cytosol)
   Genes: 1221244.3.3425.peg

Genes: 1221244.3.1199_12.peg, B740_RS0105835, 1221244.3.3012.peg, 1221244.3.3011.peg, 1221244.3.1794_9.peg, 1221244.3.3425.peg, B740_RS0118055, 1221244.3.300_15.peg

Subsystem: CoA synthesis